One subsystem of SRR9219852.asm1 (Gibbons-Lab/2021_microbiome_course_data), a genome-scale metabolic model of an organism or community that the file does not name: 5 reactions and 5 genes.
The model file names no subsystems; reactions are grouped by the subsystem or pathway that their identifiers have in BiGG, VMH, KEGG or MetaCyc, so a group may be only a fragment of its pathway.

1. Dihydrofolate:NAD+ oxidoreductase, EC 1.5.1.3
   Folate + H+ + NADH → 7,8-Dihydrofolate + NAD+  (cytosol)
   Genes: k141_77_344 or k141_82_224
   KEGG R02235; MetaNetX MNXR97399

2. Dihydroneopterin aldolase
   Dihydroneopterin → 2 Amino 4 hydroxy 6 hydroxymethyl 7 8 dihydropteridine + Glycolaldehyde  (cytosol)
   Genes: k141_77_68 or k141_82_314
   MetaNetX MNXR138235

3. Dihydropteroate synthase
   2 Amino 4 hydroxy 6 hydroxymethyl 7 8 dihydropteridine + 4-Aminobenzoate → Dihydropteroate + H2O  (cytosol)
   Genes: k141_112_91
   MetaNetX MNXR142732

4. 5,6,7,8-Tetrahydrofolate:NAD+ oxidoreductase, EC 1.5.1.3
   Folate + 2 H+ + 2 NADH → 2 NAD+ + 5,6,7,8-Tetrahydrofolate  (cytosol)
   Genes: k141_77_344 or k141_82_224
   KEGG R00937; MetaNetX MNXR104809

5. 5,6,7,8-Tetrahydrofolate:NADP+ oxidoreductase, EC 1.5.1.3
   Folate + 2 H+ + 2 NADPH → 2 NADP+ + 5,6,7,8-Tetrahydrofolate  (cytosol)
   Genes: k141_77_344 or k141_82_224
   KEGG R00940; MetaNetX MNXR104810

Genes: k141_77_344, k141_82_224, k141_77_68, k141_82_314, k141_112_91

Subsystem: Folate biosynthesis